A KEGG organism pathway
Organism: Syntrophobotulus glycolicus (Prokaryotes > Bacteria > Clostridia > Syntrophobotulus)
Derived from the reference map by orthology, which does not show that the pathway is active here.

Reactions:
* Nitrogen => Ammonia. 16 ATP + Nitrogen + 8 Reduced ferredoxin + 8 H+ + 16 H2O <=> 16 Orthophosphate + 16 ADP + 8 Oxidized ferredoxin + 2 Ammonia + Hydrogen (R05185, EC 1.18.6.1). Catalysed by nitrogenase delta subunit: Sgly_2849; nitrogenase molybdenum-iron protein alpha chain: Sgly_0993, Sgly_0995, Sgly_1436, Sgly_2743, Sgly_2772, Sgly_2775, Sgly_2778, Sgly_2787, Sgly_2793, Sgly_2840, Sgly_2850; nitrogenase iron protein NifH: Sgly_2804, Sgly_2841, Sgly_2853; nitrogenase molybdenum-iron protein beta chain: Sgly_0994, Sgly_0996, Sgly_1437, Sgly_2744, Sgly_2773, Sgly_2776, Sgly_2777, Sgly_2786, Sgly_2792, Sgly_2839, Sgly_2848.

Name of this pathway: Nitrogen cycle - Syntrophobotulus glycolicus
KEGG pathway sgy01310
Class: Pathway map

Modules complete in this genome:
* Nitrogen fixation, nitrogen => ammonia (M00175)
